One subsystem of AGORA2 Staphylococcus epidermidis 14 1 R1 SE, a genome-scale metabolic model of Staphylococcus epidermidis 14 1 R1 SE, version 2.01: 9 reactions and 13 genes.

- L-arabinitol + NADP+ <=> L-arabinose + H+ + NADPH in the cytosol. L-arabinitol:NADP oxidoreductase (EC 1.1.1.21), encoded by HMPREF9956_RS12330 or HMPREF9956_RS01010.
- L-arabinose <=> L-Ribulose in the cytosol. L-arabinose isomerase (EC 5.3.1.4), encoded by WP_002475627.1 or HMPREF9956_RS10545.
- 2-Dehydro-3-deoxy-D-gluconate + ATP => 2-Dehydro-3-deoxy-D-gluconate 6-phosphate + ADP + H+ in the cytosol. 2-dehydro-3-deoxygluconokinase (EC 2.7.1.178, 2.7.1.45), encoded by HMPREF9956_RS05335.
- D-ribose <=> D-ribulose in the cytosol. D ribose aldose ketose isomerase, encoded by HMPREF9956_RS10670 or WP_002476099.1.
- phosphate + GDP-L-galactose <=> D-galactopyranose 1-phosphate + GDP + H+ in the cytosol. GDP-L-galactose phosphorylase, encoded by WP_002457681.1.
- L-Galactono-1,4-lactone + O2 <=> L-ascorbate + Hydrogen peroxide + H+ in the cytosol. L-Galactono-1,4-lactone:oxygen 3-oxidoreductase, encoded by WP_002475194.1.
- ATP + D-Galacturonate <=> ADP + D-Galacturonate 1-phosphate in the cytosol. ATP:D-galacturonate 1-phosphotransferase, encoded by WP_002446596.1.
- L-Ribulose 5-phosphate <=> L-Xylulose 5-phosphate in the cytosol. L-ribulose-5-phosphate 3-epimerase (EC 5.1.3.22, 5.-.-.-), encoded by 1000590.6.394_38.peg.
- aldehydo-D-xylose <=> D-xylulose in the cytosol. xylose isomerase (EC 5.3.1.5), encoded by WP_002446052.1 or HMPREF9956_RS01520.

Genes: HMPREF9956_RS12330, HMPREF9956_RS01010, WP_002475627.1, HMPREF9956_RS10545, HMPREF9956_RS05335, HMPREF9956_RS10670, WP_002476099.1, WP_002457681.1, WP_002475194.1, WP_002446596.1, 1000590.6.394_38.peg, WP_002446052.1, HMPREF9956_RS01520

Subsystem: Pentose and glucuronate interconversions